One subsystem of F_prausnitzii_A2165 (cumbof/muODE), a genome-scale metabolic model of an organism or community that the file does not name: 29 reactions and 3 genes.

- CoA + 3-Oxoadipyl-CoA -> Acetyl-CoA + Succinyl-CoA in the cytosol. Succinyl-CoA:acetyl-CoA C-acyltransferase (EC 2.3.1.16, 2.3.1.9), encoded by CP022479_1_355.
- 2 Acetyl-CoA <-> CoA + Acetoacetyl-CoA in the cytosol. Acetyl-CoA:acetyl-CoA C-acetyltransferase (EC 2.3.1.16, 2.3.1.9), encoded by CP022479_1_355.
- H+ + NADPH + Acetoacetyl-CoA -> NADP + (R)-3-Hydroxybutanoyl-CoA in the cytosol. (R)-3-Hydroxybutanoyl-CoA:NADP+ oxidoreductase (EC 1.1.1.36), encoded by CP022479_1_2164.
- 2 H+ + NADPH + Acetoacetyl-CoA -> NADP + 3-Hydroxybutanoyl-CoA in the cytosol. (S)-3-Hydroxybutanoyl-CoA:NADP+ oxidoreductase (EC 1.1.1.157), encoded by CP022479_1_2164 or CP022479_1_353.
- NAD + M_3_Hydroxybutyryl_CoA <-> 2 H+ + NADH + Acetoacetyl-CoA in the cytosol. 3_Hydroxybutyryl_CoA_reductase (EC 1.1.1.36), encoded by CP022479_1_2164.
- Acetyl-CoA + Propionyl-CoA <-> CoA + 2-Methylacetoacetyl-CoA in the cytosol. acetyl-CoA:propanoyl-CoA 2-C-acetyltransferase (EC 2.3.1.16, 2.3.1.9), encoded by CP022479_1_355.
- Acetyl-CoA + Butyryl-CoA <-> CoA + 3-Oxohexanoyl-CoA in the cytosol. butanoyl-CoA:acetyl-CoA C-butanoyltransferase (EC 2.3.1.16, 2.3.1.9), encoded by CP022479_1_355.
- H+ + NADPH + 3-Oxohexanoyl-CoA <-> NADP + (R)-Hydroxyhexanoyl-CoA in the cytosol. (3R)-3-Hydroxyacyl-CoA:NADP+ oxidoreductase (EC 1.1.1.36), encoded by CP022479_1_2164.
- Acetyl-CoA + Octanoyl-CoA <-> CoA + 3-Oxodecanoyl-CoA in the cytosol. Octanoyl-CoA:acetyl-CoA C-acyltransferase (EC 2.3.1.16, 2.3.1.9), encoded by CP022479_1_355.
- H+ + NADPH + 3-Oxodecanoyl-CoA <-> NADP + (R)-Hydroxydecanoyl-CoA in the cytosol. (3R)-3-Hydroxyacyl-CoA:NADP+ oxidoreductase (EC 1.1.1.36), encoded by CP022479_1_2164.
- Acetyl-CoA + Myristoyl-CoA <-> CoA + 3-Oxopalmitoyl-CoA in the cytosol. myristoyl-CoA:acetylCoA C-myristoyltransferase (EC 2.3.1.16, 2.3.1.9), encoded by CP022479_1_355.
- Acetyl-CoA + Decanoyl-CoA <-> CoA + 3-Oxododecanoyl-CoA in the cytosol. Decanoyl-CoA:acetyl-CoA C-acyltransferase (EC 2.3.1.16, 2.3.1.9), encoded by CP022479_1_355.
- H+ + NADPH + 3-Oxododecanoyl-CoA <-> NADP + (R)-3-Hydroxydodecanoyl-CoA in the cytosol. (R)-Hydroxyacyl-CoA:NADP oxidoreductase (EC 1.1.1.36), encoded by CP022479_1_2164.
- Acetyl-CoA + Hexanoyl-CoA <-> CoA + 3-Oxooctanoyl-CoA in the cytosol. Hexanoyl-CoA:acetyl-CoA C-acyltransferase (EC 2.3.1.16, 2.3.1.9), encoded by CP022479_1_355.
- H+ + NADPH + 3-Oxooctanoyl-CoA <-> NADP + (R)-Hydroxyoctanoyl-CoA in the cytosol. (3R)-3-Hydroxyacyl-CoA:NADP+ oxidoreductase (EC 1.1.1.36), encoded by CP022479_1_2164.
- CoA + Benzoyl acetyl-CoA <-> H+ + Acetyl-CoA + Benzoyl-CoA in the cytosol. rxn03796 (EC 2.3.1.16, 2.3.1.9), encoded by CP022479_1_355.
- Acetyl-CoA + Acyl-CoA <-> CoA + 3-Oxoacyl-CoA in the cytosol. Acyl-CoA:acetyl-CoA C-acyltransferase (EC 2.3.1.16, 2.3.1.9), encoded by CP022479_1_355.
- NADP + (R)-3-Hydroxyacyl-CoA <-> H+ + NADPH + 3-Oxoacyl-CoA in the cytosol. (3R)-3-Hydroxyacyl-CoA:NADP+ oxidoreductase (EC 1.1.1.36), no gene assigned.
- Acetyl-CoA + Lauroyl-CoA <-> CoA + 3-Oxotetradecanoyl-CoA in the cytosol. Lauroyl-CoA:acetyl-CoA C-acyltransferase (EC 2.3.1.16, 2.3.1.9), encoded by CP022479_1_355.
- H+ + NADPH + 3-Oxotetradecanoyl-CoA <-> NADP + (R)-3-hydroxytetradecanoyl-coa in the cytosol. (3R)-3-Hydroxyacyl-CoA:NADP+ oxidoreductase (EC 1.1.1.36), encoded by CP022479_1_2164.
- Acetyl-CoA + OPC6-CoA <-> CoA + 3-Oxo-OPC8-CoA in the cytosol. rxn07681 (EC 2.3.1.16, 2.3.1.9), encoded by CP022479_1_355.
- Acetyl-CoA + OPC4-CoA <-> CoA + 3-Oxo-OPC6-CoA in the cytosol. rxn07685 (EC 2.3.1.16, 2.3.1.9), encoded by CP022479_1_355.
- Acetyl-CoA + (+)-7-Isojasmonic acid CoA <-> CoA + 3-Oxo-OPC4-CoA in the cytosol. rxn07689 (EC 2.3.1.16, 2.3.1.9), encoded by CP022479_1_355.
- Acetyl-CoA + (4Z,7Z,10Z,13Z,16Z,19Z)-Docosahexaenoyl-CoA <-> CoA + (6Z,9Z,12Z,15Z,18Z,21Z)-3-Oxotetracosahexa-6,9,12,15,18,21-enoyl-CoA in the cytosol. rxn07727 (EC 2.3.1.16, 2.3.1.9), encoded by CP022479_1_355.
- Acetyl-CoA + (4Z,7Z,10Z,13Z,16Z)-Docosapentaenoyl-CoA <-> CoA + (6Z,9Z,12Z,15Z,18Z)-3-Oxotetracosapenta-6,9,12,15,18-enoyl-CoA in the cytosol. rxn07743 (EC 2.3.1.16, 2.3.1.9), encoded by CP022479_1_355.
- CoA + 7-Methyl-3-oxo-6-octenoyl-CoA <-> Acetyl-CoA + 5-Methylhex-4-enoyl-CoA in the cytosol. 7-methyl-3-oxo-6-octenoyl-CoA:acetyl-CoA C-acyltransferase (EC 2.3.1.16, 2.3.1.9), encoded by CP022479_1_355.
- CoA + 5-Methyl-3-oxo-4-hexenoyl-CoA <-> H+ + Acetyl-CoA + Dimethylacryloyl-CoA in the cytosol. 3-methylcrotonyl-CoA:acetyl-CoA C-acyltransferase (EC 2.3.1.16, 2.3.1.9), encoded by CP022479_1_355.
- CoA + 3alpha,7alpha-Dihydroxy-5beta-24-oxocholestanoyl-CoA -> Propionyl-CoA + Chenodeoxyglycocholoyl-CoA in the cytosol. acetyl-CoA C-acyltransferase, putative / 3-ketoacyl-CoA thiolase, putative (EC 2.3.1.16, 2.3.1.9), encoded by CP022479_1_355.
- CoA + 3-Oxostearoyl-CoA -> H+ + Acetyl-CoA + Palmitoyl-CoA in the cytosol. 3-ketoacyl-CoA thiolase (EC 2.3.1.16, 2.3.1.9), encoded by CP022479_1_355.

Subsystem: polyhydroxybutanoate biosynthesis